AGORA2 Escherichia coli O157 H7 str EC4009: Glycerophospholipid metabolism (part 1 of 2)
Organism: Escherichia coli O157 H7 str EC4009
190 reactions and 31 genes.

1. 14-methyl-hexa-decanoyl-ACP[acyl-carrier-protein] transferase, EC 2.3.1.180
   14-methyl-hexa-decanoyl-ACP + CoA <=> acyl carrier protein + fa12coa,Anteiso-C17:0 CoA Anteisoheptadecanoyl-CoA  (cytosol)
   Genes: EC4009_RS0123345 or EC4009_RS1000000131045 or EC4009_RS0118085

2. 2-methylbutanoyl-CoA[acyl-carrier-protein] transferase, EC 2.3.1.180
   2-methylbutanoyl-CoA(4-) + acyl carrier protein <=> 2-methylbutanoyl-ACP,2-methylbutyryl-ACP + CoA  (cytosol)
   Genes: EC4009_RS0123345 or EC4009_RS1000000131045 or EC4009_RS0118085

3. 12-methyl-tetra-decanoyl-ACP[acyl-carrier-protein] transferase, EC 2.3.1.180
   12-methyl-tetra-decanoyl-ACP + CoA <=> acyl carrier protein + fa4coa,Anteiso-C15:0 CoA Anteisopentadecanoyl-CoA  (cytosol)
   Genes: EC4009_RS0123345 or EC4009_RS0118085 or EC4009_RS1000000131045

4. 2-methylpropionyl-CoA[acyl-carrier-protein] transferase, EC 2.3.1.180
   acyl carrier protein + isobutyryl-CoA(4-) <=> 2-methylpropionyl-ACP,isobutyryl-ACP + CoA  (cytosol)
   Genes: EC4009_RS0123345 or EC4009_RS0118085 or EC4009_RS1000000131045

5. 14-methyl-pentadecanoyl-ACP[acyl-carrier-protein] transferase, EC 2.3.1.180
   14-methyl-pentadecanoyl-ACP + CoA <=> acyl carrier protein + fa6coa,Iso-C16:0 CoA Isohexadecanoyl-CoA  (cytosol)
   Genes: EC4009_RS0118085 or EC4009_RS1000000131045 or EC4009_RS0123345

6. 15-methyl-hexa-decanoyl-ACP[acyl-carrier-protein] transferase, EC 2.3.1.180
   15-methyl-hexa-decanoyl-ACP + CoA <=> acyl carrier protein + fa11coa, Iso-C17:0 CoA Isoheptadecanoyl-CoA  (cytosol)
   Genes: EC4009_RS0123345 or EC4009_RS0118085 or EC4009_RS1000000131045

7. 13-methyl-tetra-decanoyl-ACP[acyl-carrier-protein] transferase, EC 2.3.1.180
   13-methyl-tetra-decanoyl-ACP + CoA <=> acyl carrier protein + fa3coa,Iso-C15:0 CoA Isopentadecanoyl-CoA  (cytosol)
   Genes: EC4009_RS0123345 or EC4009_RS1000000131045 or EC4009_RS0118085

8. 12-methyl-tridecanoyl-ACP[acyl-carrier-protein] transferase, EC 2.3.1.180
   12-methyl-tridecanoyl-ACP + CoA <=> acyl carrier protein + fa1coa,Iso-C14:0 CoA Isotetradecanoyl-CoA  (cytosol)
   Genes: EC4009_RS0123345 or EC4009_RS0118085 or EC4009_RS1000000131045

9. 3-methylbutanoyl-CoA[acyl-carrier-protein] transferase, EC 2.3.1.180
   acyl carrier protein + Isovaleryl-CoA <=> 3-methylbutanoyl-ACP,isovaleryl-ACP + CoA  (cytosol)
   Genes: EC4009_RS1000000131045 or EC4009_RS0118085 or EC4009_RS0123345

10. hexadecanoyl-ACP[acyl-carrier-protein] transferase, EC 2.3.1.180
   CoA + Palmitoyl-ACP (n-C16:0ACP) <=> acyl carrier protein + Palmitoyl-CoA (n-C16:0CoA)  (cytosol)
   Genes: EC4009_RS1000000131045 or EC4009_RS0118085 or EC4009_RS0123345

11. stearyl-ACP[acyl-carrier-protein] transferase, EC 2.3.1.180
   CoA + Octadecanoyl-ACP (n-C18:0ACP) <=> acyl carrier protein + Stearoyl-CoA (n-C18:0CoA)  (cytosol)
   Genes: EC4009_RS0123345 or EC4009_RS0118085 or EC4009_RS1000000131045

12. tetradecanoyl-ACP[acyl-carrier-protein] transferase, EC 2.3.1.180
   CoA + Myristoyl-ACP (n-C14:0ACP) <=> acyl carrier protein + Tetradecanoyl-CoA (n-C14:0CoA)  (cytosol)
   Genes: EC4009_RS0123345 or EC4009_RS1000000131045 or EC4009_RS0118085

13. myristoyl-1-acylglycerol-3-phosphate O-acyltransferase, EC 2.3.1.51
   1-tetradecanoyl-sn-glycerol 3-phosphate + Tetradecanoyl-CoA (n-C14:0CoA) => CoA + 1,2-ditetradecanoyl-sn-glycerol 3-phosphate  (cytosol)
   Genes: EC4009_RS0105120

14. CDP-diacylglycerol synthetase (n-C14:0), EC 2.7.7.41
   CTP + H+ + 1,2-ditetradecanoyl-sn-glycerol 3-phosphate => CDP-1,2-ditetradecanoylglycerol + Diphosphate  (cytosol)
   Genes: EC4009_RS0115315 or EC4009_RS0104335

15. CDP-Diacylglycerol pyrophostatase (n-C14:0), EC 3.6.1.26
   CDP-1,2-ditetradecanoylglycerol + H2O => CMP + 2 H+ + 1,2-ditetradecanoyl-sn-glycerol 3-phosphate  (cytosol)
   Genes: EC4009_RS0113175

16. Phosphatidylglycerol synthase (n-C14:0), EC 2.7.8.5
   CDP-1,2-ditetradecanoylglycerol + Glycerol 3-phosphate => CMP + H+ + Phosphatidylglycerophosphate (ditetradecanoyl, n-C14:0)  (cytosol)
   Genes: EC4009_RS0104340 or EC4009_RS0118415

17. phosphatidylglycerol phosphate phosphatase (n-C14:0), EC 3.1.3.27
   H2O + Phosphatidylglycerophosphate (ditetradecanoyl, n-C14:0) => Phosphatidylglycerol (ditetradecanoyl, n-C14:0) + phosphate  (cytosol)
   Genes: EC4009_RS0110575 or EC4009_RS0104785

18. myristoyl-cardiolipin synthase, EC 2.7.8.-
   2 Phosphatidylglycerol (ditetradecanoyl, n-C14:0) <=> cardiolipin (tetratetradecanoyl, n-C14:0) + Glycerol  (cytosol)
   Genes: EC4009_RS0104070 or EC4009_RS0120495

19. palmitoyl-cardiolipin synthase, EC 2.7.8.-
   2 Phosphatidylglycerol (dihexadecanoyl, n-C16:0) <=> cardiolipin (tetrahexadecanoyl, n-C16:0) + Glycerol  (cytosol)
   Genes: EC4009_RS0104070 or EC4009_RS0120495

20. stearoyl-cardiolipin synthase, EC 2.7.8.-
   2 Phosphatidylglycerol (dioctadecanoyl, n-C18:0) <=> cardiolipin (tetraoctadecanoyl, n-C18:0) + Glycerol  (cytosol)
   Genes: EC4009_RS0120495 or EC4009_RS0104070

21. anteisopentadecanoyl-cardiolipin synthase, EC 2.7.8.-
   2 Phosphatidylglycerol (12-methyl-tetradecanoyl, anteiso-C15) <=> cardiolipin (12-methyl-tetradecanoyl, anteiso-C15) + Glycerol  (cytosol)
   Genes: EC4009_RS0120495 or EC4009_RS0104070

22. anteisoheptadecanoyl-cardiolipin synthase, EC 2.7.8.-
   2 Phosphatidylglycerol (14-methyl-hexadecanoyl, anteiso-C17) <=> cardiolipin (14-methyl-hexadecanoyl, anteiso-C17) + Glycerol  (cytosol)
   Genes: EC4009_RS0120495 or EC4009_RS0104070

23. isotetradecanoyl-cardiolipin synthase, EC 2.7.8.-
   2 Phosphatidylglycerol (12-methyltridecanoyl, iso-C14) <=> cardiolipin (12-methyl-tridecanoyl, iso-C14) + Glycerol  (cytosol)
   Genes: EC4009_RS0120495 or EC4009_RS0104070

24. isopentadecanoyl-cardiolipin synthase, EC 2.7.8.-
   2 Phosphatidylglycerol (13-methyltetradecanoyl, iso-C15) <=> cardiolipin (13-methyl-tetradecanoyl, iso-C15) + Glycerol  (cytosol)
   Genes: EC4009_RS0104070 or EC4009_RS0120495

25. isohexadecanoyl-cardiolipin synthase, EC 2.7.8.-
   2 Phosphatidylglycerol (14-methylpentadecanoyl, iso-C16) <=> cardiolipin (14-methyl-pentadecanoyl, iso-C16) + Glycerol  (cytosol)
   Genes: EC4009_RS0120495 or EC4009_RS0104070

26. isoheptadecanoyl-cardiolipin synthase, EC 2.7.8.-
   2 Phosphatidylglycerol (15-methyl-hexadecanoyl, iso-C17) <=> cardiolipin (15-methyl-hexadecanoyl, iso-C17) + Glycerol  (cytosol)
   Genes: EC4009_RS0104070 or EC4009_RS0120495

27. Glycerol dehydrogenase, EC 1.1.1.6
   Glycerol + NAD+ => glycerone + H+ + NADH  (cytosol)
   Genes: EC4009_RS0113955 or EC4009_RS0119145

28. Glycerol Kinase, EC 2.7.1.30
   ATP + Glycerol => ADP + Glycerol 3-phosphate + H+  (cytosol)
   Genes: EC4009_RS0113215

29. glycerol-3-phosphate acyltransferase (C12:0), EC 2.3.1.15
   Dodecanoyl-ACP (n-C12:0ACP) + Glycerol 3-phosphate => 1-acyl-sn-glycerol 3-phosphate(2-) + acyl carrier protein  (cytosol)
   Genes: EC4009_RS0101005 or (EC4009_RS0123355 and EC4009_RS0105310)

30. 1-tetradecanoyl-sn-glycerol 3-phosphate O-acyltransferase (n-C12:0), EC 2.3.1.51
   1-acyl-sn-glycerol 3-phosphate(2-) + Dodecanoyl-ACP (n-C12:0ACP) => acyl carrier protein + 1,2-didodecanoyl-sn-glycerol 3-phosphate  (cytosol)
   Genes: EC4009_RS0105120

31. CDP-diacylglycerol synthetase (n-C12:0), EC 2.7.7.41
   CTP + H+ + 1,2-didodecanoyl-sn-glycerol 3-phosphate => CDP-1,2-didodecanoylglycerol + Diphosphate  (cytosol)
   Genes: EC4009_RS0115315 or EC4009_RS0104335

32. CDP-Diacylglycerol pyrophostatase (n-C12:0), EC 3.6.1.26
   CDP-1,2-didodecanoylglycerol + H2O => CMP + 2 H+ + 1,2-didodecanoyl-sn-glycerol 3-phosphate  (cytosol)
   Genes: EC4009_RS0113175

33. Phosphatidylglycerol synthase (n-C12:0), EC 2.7.8.5
   CDP-1,2-didodecanoylglycerol + Glycerol 3-phosphate => CMP + H+ + Phosphatidylglycerophosphate (didodecanoyl, n-C12:0)  (cytosol)
   Genes: EC4009_RS0118415 or EC4009_RS0104340

34. phosphatidylglycerol phosphate phosphatase (n-C14:0), EC 3.1.3.27
   H2O + Phosphatidylglycerophosphate (didodecanoyl, n-C12:0) => Phosphatidylglycerol (didodecanoyl, n-C12:0) + phosphate  (cytosol)
   Genes: EC4009_RS0110575 or EC4009_RS0104785

35. Phosphatidylserine syntase (n-C12:0), EC 2.7.8.8
   CDP-1,2-didodecanoylglycerol + L-serine => CMP + H+ + phosphatidylserine (didodecanoyl, n-C12:0)  (cytosol)
   Genes: EC4009_RS0124020

36. Phosphatidylserine decarboxylase (n-C12:0), EC 4.1.1.65
   H+ + phosphatidylserine (didodecanoyl, n-C12:0) => CO2 + phosphatidylethanolamine (didodecanoyl, n-C12:0)  (cytosol)
   Genes: EC4009_RS0109245

37. Lysophospholipase L1 (2-acylglycerophosphotidate, n-C12:0), EC 3.1.1.5
   1-acyl-sn-glycerol 3-phosphate(2-) + H2O => laurate + Glycerol 3-phosphate + H+  (cytosol)
   Genes: EC4009_RS0101515

38. glycerol-3-phosphate acyltransferase (C14:0), EC 2.3.1.15
   Glycerol 3-phosphate + Myristoyl-ACP (n-C14:0ACP) => 1-tetradecanoyl-sn-glycerol 3-phosphate + acyl carrier protein  (cytosol)
   Genes: EC4009_RS0101005 or (EC4009_RS0123355 and EC4009_RS0105310)

39. 1-tetradecanoyl-sn-glycerol 3-phosphate O-acyltransferase (n-C14:0), EC 2.3.1.51
   1-tetradecanoyl-sn-glycerol 3-phosphate + Myristoyl-ACP (n-C14:0ACP) => acyl carrier protein + 1,2-ditetradecanoyl-sn-glycerol 3-phosphate  (cytosol)
   Genes: EC4009_RS0105120

40. Lysophospholipase L1 (2-acylglycerophosphotidate, n-C14:0), EC 3.1.1.5
   1-tetradecanoyl-sn-glycerol 3-phosphate + H2O => Glycerol 3-phosphate + H+ + tetradecanoate (n-C14:0)  (cytosol)
   Genes: EC4009_RS0101515

41. glycerol-3-phosphate acyltransferase (C14:1), EC 2.3.1.15
   Glycerol 3-phosphate + cis-tetradec-7-enoyl-[acyl-carrier protein] (n-C14:1) => 1-tetradec-7-enoyl-sn-glycerol 3-phosphate + acyl carrier protein  (cytosol)
   Genes: EC4009_RS0101005 or (EC4009_RS0105310 and EC4009_RS0123355)

42. 1-tetradec-7-enoyl-sn-glycerol 3-phosphate O-acyltransferase (n-C14:1), EC 2.3.1.51
   1-tetradec-7-enoyl-sn-glycerol 3-phosphate + cis-tetradec-7-enoyl-[acyl-carrier protein] (n-C14:1) => acyl carrier protein + 1,2-ditetradec-7-enoyl-sn-glycerol 3-phosphate  (cytosol)
   Genes: EC4009_RS0105120

43. CDP-diacylglycerol synthetase (n-C14:1), EC 2.7.7.41
   CTP + H+ + 1,2-ditetradec-7-enoyl-sn-glycerol 3-phosphate => CDP-1,2-ditetradec-7-enoylglycerol + Diphosphate  (cytosol)
   Genes: EC4009_RS0104335 or EC4009_RS0115315

44. CDP-Diacylglycerol pyrophostatase (n-C14:1), EC 3.6.1.26
   CDP-1,2-ditetradec-7-enoylglycerol + H2O => CMP + 2 H+ + 1,2-ditetradec-7-enoyl-sn-glycerol 3-phosphate  (cytosol)
   Genes: EC4009_RS0113175

45. Phosphatidylglycerol synthase (n-C14:1), EC 2.7.8.5
   CDP-1,2-ditetradec-7-enoylglycerol + Glycerol 3-phosphate => CMP + H+ + Phosphatidylglycerophosphate (ditetradec-7-enoyl, n-C14:1)  (cytosol)
   Genes: EC4009_RS0118415 or EC4009_RS0104340

46. phosphatidylglycerol phosphate phosphatase (n-C14:1), EC 3.1.3.27
   H2O + Phosphatidylglycerophosphate (ditetradec-7-enoyl, n-C14:1) => Phosphatidylglycerol (ditetradec-7-enoyl, n-C14:1) + phosphate  (cytosol)
   Genes: EC4009_RS0110575 or EC4009_RS0104785

47. Phosphatidylserine syntase (n-C14:1), EC 2.7.8.8
   CDP-1,2-ditetradec-7-enoylglycerol + L-serine => CMP + H+ + phosphatidylserine (ditetradec-7-enoyl, n-C14:1)  (cytosol)
   Genes: EC4009_RS0124020

48. Phosphatidylserine decarboxylase (n-C14:1), EC 4.1.1.65
   H+ + phosphatidylserine (ditetradec-7-enoyl, n-C14:1) => CO2 + phosphatidylethanolamine (ditetradec-7-enoyl, n-C14:1)  (cytosol)
   Genes: EC4009_RS0109245

49. Lysophospholipase L1 (2-acylglycerophosphotidate, n-C14:1), EC 3.1.1.5
   1-tetradec-7-enoyl-sn-glycerol 3-phosphate + H2O => Glycerol 3-phosphate + H+ + tetradecenoate (n-C14:1)  (cytosol)
   Genes: EC4009_RS0101515

50. glycerol-3-phosphate acyltransferase (C16:0), EC 2.3.1.15
   Glycerol 3-phosphate + Palmitoyl-ACP (n-C16:0ACP) => 1-hexadecanoyl-sn-glycerol 3-phosphate + acyl carrier protein  (cytosol)
   Genes: EC4009_RS0101005 or (EC4009_RS0123355 and EC4009_RS0105310)

51. palmitoyl-1-acylglycerol-3-phosphate O-acyltransferase, EC 2.3.1.51
   1-hexadecanoyl-sn-glycerol 3-phosphate + Palmitoyl-CoA (n-C16:0CoA) => CoA + 1,2-dihexadecanoyl-sn-glycerol 3-phosphate  (cytosol)
   Genes: EC4009_RS0105120

52. CDP-diacylglycerol synthetase (n-C16:0), EC 2.7.7.41
   CTP + H+ + 1,2-dihexadecanoyl-sn-glycerol 3-phosphate => CDP-1,2-dihexadecanoylglycerol + Diphosphate  (cytosol)
   Genes: EC4009_RS0104335 or EC4009_RS0115315

53. CDP-Diacylglycerol pyrophostatase (n-C16:0), EC 3.6.1.26
   CDP-1,2-dihexadecanoylglycerol + H2O => CMP + 2 H+ + 1,2-dihexadecanoyl-sn-glycerol 3-phosphate  (cytosol)
   Genes: EC4009_RS0113175

54. Phosphatidylglycerol synthase (n-C16:0), EC 2.7.8.5
   CDP-1,2-dihexadecanoylglycerol + Glycerol 3-phosphate => CMP + H+ + Phosphatidylglycerophosphate (dihexadecanoyl, n-C16:0)  (cytosol)
   Genes: EC4009_RS0118415 or EC4009_RS0104340

55. phosphatidylglycerol phosphate phosphatase (n-C16:0), EC 3.1.3.27
   H2O + Phosphatidylglycerophosphate (dihexadecanoyl, n-C16:0) => Phosphatidylglycerol (dihexadecanoyl, n-C16:0) + phosphate  (cytosol)
   Genes: EC4009_RS0110575 or EC4009_RS0104785

56. Phosphatidylserine syntase (n-C16:0), EC 2.7.8.8
   CDP-1,2-dihexadecanoylglycerol + L-serine => CMP + H+ + phosphatidylserine (dihexadecanoyl, n-C16:0)  (cytosol)
   Genes: EC4009_RS0124020

57. Phosphatidylserine decarboxylase (n-C16:0), EC 4.1.1.65
   H+ + phosphatidylserine (dihexadecanoyl, n-C16:0) => CO2 + phosphatidylethanolamine (dihexadecanoyl, n-C16:0)  (cytosol)
   Genes: EC4009_RS0109245

58. 1-hexadecanoyl-sn-glycerol 3-phosphate O-acyltransferase (n-C16:0), EC 2.3.1.51
   1-hexadecanoyl-sn-glycerol 3-phosphate + Palmitoyl-ACP (n-C16:0ACP) => acyl carrier protein + 1,2-dihexadecanoyl-sn-glycerol 3-phosphate  (cytosol)
   Genes: EC4009_RS0105120

59. Lysophospholipase L1 (2-acylglycerophosphotidate, n-C16:0), EC 3.1.1.5
   1-hexadecanoyl-sn-glycerol 3-phosphate + H2O => Glycerol 3-phosphate + H+ + Hexadecanoate (n-C16:0)  (cytosol)
   Genes: EC4009_RS0101515

60. glycerol-3-phosphate acyltransferase (C16:1), EC 2.3.1.15
   Glycerol 3-phosphate + cis-hexadec-9-enoyl-[acyl-carrier protein] (n-C16:1) => 1-hexadec-9-enoyl-sn-glycerol 3-phosphate + acyl carrier protein  (cytosol)
   Genes: EC4009_RS0101005 or (EC4009_RS0105310 and EC4009_RS0123355)

61. 1-hexadec-7-enoyl-sn-glycerol 3-phosphate O-acyltransferase (n-C16:1), EC 2.3.1.51
   1-hexadec-9-enoyl-sn-glycerol 3-phosphate + cis-hexadec-9-enoyl-[acyl-carrier protein] (n-C16:1) => acyl carrier protein + 1,2-dihexadec-9-enoyl-sn-glycerol 3-phosphate  (cytosol)
   Genes: EC4009_RS0105120

62. CDP-diacylglycerol synthetase (n-C16:1), EC 2.7.7.41
   CTP + H+ + 1,2-dihexadec-9-enoyl-sn-glycerol 3-phosphate => CDP-1,2-dihexadec-9-enoylglycerol + Diphosphate  (cytosol)
   Genes: EC4009_RS0104335 or EC4009_RS0115315

63. CDP-Diacylglycerol pyrophostatase (n-C16:1), EC 3.6.1.26
   CDP-1,2-dihexadec-9-enoylglycerol + H2O => CMP + 2 H+ + 1,2-dihexadec-9-enoyl-sn-glycerol 3-phosphate  (cytosol)
   Genes: EC4009_RS0113175

64. Phosphatidylglycerol synthase (n-C16:1), EC 2.7.8.5
   CDP-1,2-dihexadec-9-enoylglycerol + Glycerol 3-phosphate => CMP + H+ + Phosphatidylglycerophosphate (dihexadec-9-enoyl, n-C16:1)  (cytosol)
   Genes: EC4009_RS0104340 or EC4009_RS0118415

65. phosphatidylglycerol phosphate phosphatase (n-C16:1), EC 3.1.3.27
   H2O + Phosphatidylglycerophosphate (dihexadec-9-enoyl, n-C16:1) => Phosphatidylglycerol (dihexadec-9-enoyl, n-C16:1) + phosphate  (cytosol)
   Genes: EC4009_RS0110575 or EC4009_RS0104785

66. Phosphatidylserine syntase (n-C16:1), EC 2.7.8.8
   CDP-1,2-dihexadec-9-enoylglycerol + L-serine => CMP + H+ + phosphatidylserine (dihexadec-9-enoyl, n-C16:1)  (cytosol)
   Genes: EC4009_RS0124020

67. Phosphatidylserine decarboxylase (n-C16:1), EC 4.1.1.65
   H+ + phosphatidylserine (dihexadec-9-enoyl, n-C16:1) => CO2 + phosphatidylethanolamine (dihexadec-9enoyl, n-C16:1)  (cytosol)
   Genes: EC4009_RS0109245

68. Lysophospholipase L1 (2-acylglycerophosphotidate, n-C16:1), EC 3.1.1.5
   1-hexadec-9-enoyl-sn-glycerol 3-phosphate + H2O => Glycerol 3-phosphate + H+ + Hexadecenoate (n-C16:1)  (cytosol)
   Genes: EC4009_RS0101515

69. glycerol-3-phosphate acyltransferase (C18:0), EC 2.3.1.15
   Glycerol 3-phosphate + Octadecanoyl-ACP (n-C18:0ACP) => 1-octadecanoyl-sn-glycerol 3-phosphate + acyl carrier protein  (cytosol)
   Genes: EC4009_RS0101005 or (EC4009_RS0123355 and EC4009_RS0105310)

70. stearoyl-1-acylglycerol-3-phosphate O-acyltransferase, EC 2.3.1.51
   1-octadecanoyl-sn-glycerol 3-phosphate + Stearoyl-CoA (n-C18:0CoA) => CoA + 1,2-dioctadecanoyl-sn-glycerol 3-phosphate  (cytosol)
   Genes: EC4009_RS0105120

71. CDP-diacylglycerol synthetase (n-C18:0), EC 2.7.7.41
   CTP + H+ + 1,2-dioctadecanoyl-sn-glycerol 3-phosphate => CDP-1,2-dioctadecanoylglycerol + Diphosphate  (cytosol)
   Genes: EC4009_RS0115315 or EC4009_RS0104335

72. CDP-Diacylglycerol pyrophostatase (n-C18:0), EC 3.6.1.26
   CDP-1,2-dioctadecanoylglycerol + H2O => CMP + 2 H+ + 1,2-dioctadecanoyl-sn-glycerol 3-phosphate  (cytosol)
   Genes: EC4009_RS0113175

73. Phosphatidylglycerol synthase (n-C18:0), EC 2.7.8.5
   CDP-1,2-dioctadecanoylglycerol + Glycerol 3-phosphate => CMP + H+ + Phosphatidylglycerophosphate (dioctadecanoyl, n-C18:0)  (cytosol)
   Genes: EC4009_RS0118415 or EC4009_RS0104340

74. phosphatidylglycerol phosphate phosphatase (n-C18:0), EC 3.1.3.27
   H2O + Phosphatidylglycerophosphate (dioctadecanoyl, n-C18:0) => Phosphatidylglycerol (dioctadecanoyl, n-C18:0) + phosphate  (cytosol)
   Genes: EC4009_RS0110575 or EC4009_RS0104785

75. Phosphatidylserine syntase (n-C18:0), EC 2.7.8.8
   CDP-1,2-dioctadecanoylglycerol + L-serine => CMP + H+ + phosphatidylserine (dioctadecanoyl, n-C18:0)  (cytosol)
   Genes: EC4009_RS0124020

76. Phosphatidylserine decarboxylase (n-C18:0), EC 4.1.1.65
   H+ + phosphatidylserine (dioctadecanoyl, n-C18:0) => CO2 + phosphatidylethanolamine (dioctadecanoyl, n-C18:0)  (cytosol)
   Genes: EC4009_RS0109245

77. 1-octadecanoyl-sn-glycerol 3-phosphate O-acyltransferase (n-C18:0), EC 2.3.1.51
   1-octadecanoyl-sn-glycerol 3-phosphate + Octadecanoyl-ACP (n-C18:0ACP) => acyl carrier protein + 1,2-dioctadecanoyl-sn-glycerol 3-phosphate  (cytosol)
   Genes: EC4009_RS0105120

78. Lysophospholipase L1 (2-acylglycerophosphotidate, n-C18:0), EC 3.1.1.5
   1-octadecanoyl-sn-glycerol 3-phosphate + H2O => Glycerol 3-phosphate + H+ + octadecanoate (n-C18:0)  (cytosol)
   Genes: EC4009_RS0101515

79. glycerol-3-phosphate acyltransferase (C18:1), EC 2.3.1.15
   Glycerol 3-phosphate + cis-octadec-11-enoyl-[acyl-carrier protein] (n-C18:1) => 1-octadec-11-enoyl-sn-glycerol 3-phosphate + acyl carrier protein  (cytosol)
   Genes: EC4009_RS0101005 or (EC4009_RS0105310 and EC4009_RS0123355)

80. 1-octadec-7-enoyl-sn-glycerol 3-phosphate O-acyltransferase (n-C18:1), EC 2.3.1.51
   1-octadec-11-enoyl-sn-glycerol 3-phosphate + cis-octadec-11-enoyl-[acyl-carrier protein] (n-C18:1) => acyl carrier protein + 1,2-dioctadec-11-enoyl-sn-glycerol 3-phosphate  (cytosol)
   Genes: EC4009_RS0105120

81. CDP-diacylglycerol synthetase (n-C18:1), EC 2.7.7.41
   CTP + H+ + 1,2-dioctadec-11-enoyl-sn-glycerol 3-phosphate => CDP-1,2-dioctadec-11-enoylglycerol + Diphosphate  (cytosol)
   Genes: EC4009_RS0115315 or EC4009_RS0104335

82. CDP-Diacylglycerol pyrophostatase (n-C18:1), EC 3.6.1.26
   CDP-1,2-dioctadec-11-enoylglycerol + H2O => CMP + 2 H+ + 1,2-dioctadec-11-enoyl-sn-glycerol 3-phosphate  (cytosol)
   Genes: EC4009_RS0113175

83. Phosphatidylglycerol synthase (n-C18:1), EC 2.7.8.5
   CDP-1,2-dioctadec-11-enoylglycerol + Glycerol 3-phosphate => CMP + H+ + Phosphatidylglycerophosphate (dioctadec-11-enoyl, n-C18:1)  (cytosol)
   Genes: EC4009_RS0118415 or EC4009_RS0104340

84. phosphatidylglycerol phosphate phosphatase (n-C18:1), EC 3.1.3.27
   H2O + Phosphatidylglycerophosphate (dioctadec-11-enoyl, n-C18:1) => Phosphatidylglycerol (dioctadec-11-enoyl, n-C18:1) + phosphate  (cytosol)
   Genes: EC4009_RS0110575 or EC4009_RS0104785

85. Phosphatidylserine syntase (n-C18:1), EC 2.7.8.8
   CDP-1,2-dioctadec-11-enoylglycerol + L-serine => CMP + H+ + phosphatidylserine (dioctadec-11-enoyl, n-C18:1)  (cytosol)
   Genes: EC4009_RS0124020

86. Phosphatidylserine decarboxylase (n-C18:1), EC 4.1.1.65
   H+ + phosphatidylserine (dioctadec-11-enoyl, n-C18:1) => CO2 + phosphatidylethanolamine (dioctadec-11-enoyl, n-C18:1)  (cytosol)
   Genes: EC4009_RS0109245

87. Lysophospholipase L1 (2-acylglycerophosphotidate, n-C18:1), EC 3.1.1.5
   1-octadec-11-enoyl-sn-glycerol 3-phosphate + H2O => Glycerol 3-phosphate + H+ + octadecenoate (n-C18:1)  (cytosol)
   Genes: EC4009_RS0101515

88. anteisopentadecanoyl-glycerol-3-phosphate O-acyltransferase, EC 2.3.1.15
   fa4coa,Anteiso-C15:0 CoA Anteisopentadecanoyl-CoA + Glycerol 3-phosphate + H+ => 1-anteisopentadecanoyl-sn-glycerol 3-phosphate (12-methyl-tetradecanoyl, anteiso-C15) + CoA  (cytosol)
   Genes: EC4009_RS0101005 or (EC4009_RS0105310 and EC4009_RS0123355)

89. anteisopentadecanoyl-1-acylglycerol-3-phosphate O-acyltransferase, EC 2.3.1.51
   1-anteisopentadecanoyl-sn-glycerol 3-phosphate (12-methyl-tetradecanoyl, anteiso-C15) + fa4coa,Anteiso-C15:0 CoA Anteisopentadecanoyl-CoA => CoA + H+ + 1,2-dianteisopentadecanoyl-sn-glycerol 3-phosphate (12-methyl-tetradecanoyl, anteiso-C15)  (cytosol)
   Genes: EC4009_RS0105120

90. anteisopentadecanoyl-phosphatidate cytidylyltransferase, EC 2.7.7.41
   CTP + H+ + 1,2-dianteisopentadecanoyl-sn-glycerol 3-phosphate (12-methyl-tetradecanoyl, anteiso-C15) => CDP-1,2-dianteisopentadecanoylglycerol (12-methyl-tetradecanoyl, anteiso-C15) + Diphosphate  (cytosol)
   Genes: EC4009_RS0104335 or EC4009_RS0115315

91. anteisopentadecanoyl-CDPdiacylglycerolsn-glycerol-3-phosphate 3-phosphatidyltransferase, EC 2.7.8.5
   CDP-1,2-dianteisopentadecanoylglycerol (12-methyl-tetradecanoyl, anteiso-C15) + Glycerol 3-phosphate => CMP + H+ + Phosphatidylglycerophosphate (12-methyl-tetradecanoyl, anteiso-C15)  (cytosol)
   Genes: EC4009_RS0118415 or EC4009_RS0104340

92. anteisopentadecanoyl-Phosphatidylglycerophosphate phosphohydrolase, EC 3.1.3.27
   H2O + Phosphatidylglycerophosphate (12-methyl-tetradecanoyl, anteiso-C15) => Phosphatidylglycerol (12-methyl-tetradecanoyl, anteiso-C15) + phosphate  (cytosol)
   Genes: EC4009_RS0110575 or EC4009_RS0104785

93. anteisopentadecanoyl-CDPdiacylglycerol-serine O-phosphatidyltransferase, EC 2.7.8.8
   CDP-1,2-dianteisopentadecanoylglycerol (12-methyl-tetradecanoyl, anteiso-C15) + L-serine => CMP + H+ + Phosphatidylserine (12-methyl-tetradecanoyl, anteiso-C15)  (cytosol)
   Genes: EC4009_RS0124020

94. anteisopentadecanoyl-phosphatidylserine decarboxylase, EC 4.1.1.65
   H+ + Phosphatidylserine (12-methyl-tetradecanoyl, anteiso-C15) => CO2 + Phosphatidylethanolamine (12-methyl-tetradecanoyl, anteiso-C15)  (cytosol)
   Genes: EC4009_RS0109245

95. anteisoheptadecanoyl-glycerol-3-phosphate O-acyltransferase, EC 2.3.1.15
   fa12coa,Anteiso-C17:0 CoA Anteisoheptadecanoyl-CoA + Glycerol 3-phosphate => 1-anteisoheptadecanoyl-sn-glycerol 3-phosphate (14-methyl-hexadecanoyl, anteiso-C17) + CoA  (cytosol)
   Genes: EC4009_RS0101005 or (EC4009_RS0105310 and EC4009_RS0123355)

96. anteisoheptadecanoyl-1-acylglycerol-3-phosphate O-acyltransferase, EC 2.3.1.51
   1-anteisoheptadecanoyl-sn-glycerol 3-phosphate (14-methyl-hexadecanoyl, anteiso-C17) + fa12coa,Anteiso-C17:0 CoA Anteisoheptadecanoyl-CoA => CoA + 1,2-dianteisoheptadecanoyl-sn-glycerol 3-phosphate (14-methyl-hexadecanoyl, anteiso-C17)  (cytosol)
   Genes: EC4009_RS0105120

97. anteisoheptadecanoyl-phosphatidate cytidylyltransferase, EC 2.7.7.41
   CTP + H+ + 1,2-dianteisoheptadecanoyl-sn-glycerol 3-phosphate (14-methyl-hexadecanoyl, anteiso-C17) => CDP-1,2-dianteisoheptadecanoylglycerol (14-methyl-hexadecanoyl, anteiso-C17) + Diphosphate  (cytosol)
   Genes: EC4009_RS0104335 or EC4009_RS0115315